Lysine biosynthesis in Clostridium sp. CAG:451
Subsystem of 1262809.0 (lanl/friendlyNets), a genome-scale metabolic model of Clostridium sp. CAG:451. It holds 4 reactions and 2 genes.
The model file names no subsystems; reactions are grouped by the subsystem or pathway that their identifiers have in BiGG, VMH, KEGG or MetaCyc, so a group may be only a fragment of its pathway.

1. LL-2,6-Diaminoheptanedioate 2-epimerase (rxn01974_c0), EC 5.1.1.7
   LL-2,6-Diaminopimelate ⇌ meso-2,6-Diaminopimelate  (cytosol)
   Genes: CDE74131.1

2. UDP-N-acetylmuramoyl-L-alanyl-D-glutamate:(L)-meso-2,6-diaminoheptanedioate gamma-ligase (ADP-forming) (rxn02011_c0), EC 6.3.2.13
   ATP + meso-2,6-Diaminopimelate + UDP-N-acetylmuramoyl-L-alanyl-D-glutamate → ADP + Phosphate + H+ + UDP-N-acetylmuramoyl-L-alanyl-D-gamma-glutamyl-meso-2-6-diaminopimelate  (cytosol)

3. UDP-N-acetylmuramoyl-L-alanyl-D-glutamyl-meso-2,6-diaminoheptanedioate:D-alanyl-D-alanine ligase(ADP-forming) (rxn03164_c0), EC 6.3.2.10, 6.3.2.15
   UDP-N-acetylmuramoyl-L-alanyl-D-gamma-glutamyl-meso-2-6-diaminopimelate + ATP + Ala-Ala → ADP + Phosphate + H+ + UDP-N-acetylmuramoyl-L-alanyl-D-glutamyl-6-carboxy-L-lysyl-D-alanyl- D-alanine  (cytosol)
   Genes: CDE74464.1

4. rxn03012 (rxn03012_c0), EC 3.5.99.-
   L-2-Amino-6-oxopimelate → tetrahydrodipicolinate + H2O + H+  (cytosol)

Genes: CDE74131.1, CDE74464.1